One subsystem of Lactobacillus salivarius cp400 (Tjmoutinho/Lactobacillus), a genome-scale metabolic model of Ligilactobacillus salivarius cp400: 8 reactions and 4 genes.
The model file names no subsystems; reactions are grouped by the subsystem or pathway that their identifiers have in BiGG, VMH, KEGG or MetaCyc, so a group may be only a fragment of its pathway.

reaction | equation | compartment | EC | gene rule | PMID
chenodeoxycholoyltaurine amidohydrolase | H2O + Taurochenodeoxycholate <=> Taurine + Chenodiol | cytosol | 3.5.1.24, 3.5.1.74 | 1273133_._3_._peg_._1026 or 1273133_._3_._peg_._1449 | -
Taurocholate amidohydrolase | H2O + Taurocholate <=> Taurine + Cholate | cytosol | 3.5.1.24 | 1273133_._3_._peg_._1026 or 1273133_._3_._peg_._1449 | -
Glycocholate amidohydrolase | H2O + Glycocholate <=> Glycine + Cholate | cytosol | 3.5.1.24 | 1273133_._3_._peg_._1026 or 1273133_._3_._peg_._1449 | -
Glycochenodeoxycholate amidohydrolase | H2O + Glycochenodeoxycholate <=> Glycine + Chenodiol | cytosol | 3.5.1.24 | 1273133_._3_._peg_._1026 or 1273133_._3_._peg_._1449 | -
3alpha,7alpha,12alpha-trihydroxy-5beta-cholanoyl-CoA:propanoyl-CoA C-acyltransferase | Propionyl-CoA + Choloyl-CoA <=> CoA + 3alpha,7alpha,12alpha-Trihydroxy-5beta-24-oxocholestanoyl-CoA | cytosol | 2.3.1.176 | 1273133_._3_._peg_._1023 | -
3alpha,7alpha,12alpha,24-tetrahydroxy-5beta-cholestanoyl-CoA:NAD+ oxidoreductase | NAD + 3alpha,7alpha,12alpha,24-Tetrahydroxy-5beta-cholestanoyl-CoA <=> NADH + H+ + 3alpha,7alpha,12alpha-Trihydroxy-5beta-24-oxocholestanoyl-CoA | cytosol | 1.1.1.35 | 1273133_._3_._peg_._182 | -
3alpha,7alpha,24-trihydroxy-5beta-cholestanoyl-CoA:NAD+ oxidoreductase | NAD + 3alpha,7alpha,24-Trihydroxy-5beta-cholestanoyl-CoA <=> NADH + H+ + 3alpha,7alpha-Dihydroxy-5beta-24-oxocholestanoyl-CoA | cytosol | 1.1.1.35 | 1273133_._3_._peg_._182 | -
Propanoyl-CoA:acetyl-CoA C-acyltransferase | Propionyl-CoA + Chenodeoxycholoyl-CoA <=> CoA + 3alpha,7alpha-Dihydroxy-5beta-24-oxocholestanoyl-CoA | cytosol | 2.3.1.176 | 1273133_._3_._peg_._1023 | -

Subsystem: Primary bile acid biosynthesis